Path2Models BMID000000142412: Carotenoid biosynthesis
Organism: Singulisphaera acidiphila (strain ATCC BAA-1392 / DSM 18658 / VKM B-2454 / MOB10)
3 reactions and 1 gene.
The model assigns no subsystems; reactions are grouped by the KEGG pathway of their KEGG reaction, so a group may be only a fragment of its pathway. Arrows are two-way because the pipeline did not curate directions.

reaction | equation | compartment | EC | gene rule | PMID
MNXR57020_i: Geranylgeranyl-diphosphate:geranylgeranyl-diphosphate geranylgeranyltransferase | 2 Geranylgeranyl diphosphate ⇌ diphosphate(3-) + (1R,2R,3R)-prephytoene diphosphate | intracellular | 2.5.1.32, 2.5.1.99 | Sinac_5221 | -
MNXR15602_i: prephytoene diphosphate:geranylgeranyl-diphosphate geranylgeranyltransferase | diphosphate(3-) + 15-cis-phytoene ⇌ (1R,2R,3R)-prephytoene diphosphate | intracellular | 2.5.1.32 | Sinac_5221 | -
MNXR8603_i: prephytoene diphosphate:geranylgeranyl-diphosphate geranylgeranyltransferase | diphosphate(3-) + all-trans-phytoene ⇌ (1R,2R,3R)-prephytoene diphosphate | intracellular | 2.5.1.32, 2.5.1.99 | Sinac_5221 | -